SRR22360824_bin.10 (ParkinsonLab/Chicken_microbiome): PWY-8184
Organism: an organism or community that the file does not name
3 reactions and 1 gene.

1. L-Leucine:2-oxoglutarate aminotransferase (rxn00806_c0), EC 2.6.1.42
   2-Oxoglutarate + L-Leucine ⇌ L-Glutamate + 4MOP  (cytosol)
   Genes: k141_15568_4039_5079

2. L-Valine:2-oxoglutarate aminotransferase (rxn00903_c0), EC 2.6.1.42
   2-Oxoglutarate + L-Valine ⇌ L-Glutamate + 3-Methyl-2-oxobutanoate  (cytosol)
   Genes: k141_15568_4039_5079

3. L-Isoleucine:2-oxoglutarate aminotransferase (rxn01575_c0), EC 2.6.1.42
   2-Oxoglutarate + L-Isoleucine ⇌ L-Glutamate + 3MOP  (cytosol)
   Genes: k141_15568_4039_5079